One subsystem of AGORA2 Salmonella enterica subsp enterica serovar Enteritidis str 653049 13 19, a genome-scale metabolic model of Salmonella enterica subsp enterica serovar Enteritidis str 653049 13 19, version 2.01: 3 reactions and 2 genes.

reaction | equation | compartment | EC | gene rule | PMID
3-Hydroxy-OPC4-CoA :NAD+ Oxidoreductase | 3-Hydroxy-OPC4-CoA + NAD+ <=> 3-Oxo-OPC4-CoA + H+ + NADH | cytosol | - | SEEE1319_RS25610 or SEEE1319_RS35230 | -
3-Hydroxy-OPC6-CoA:NAD+ Oxidoreductase | 3-Hydroxy-OPC6-CoA + NAD+ <=> 3-Oxo-OPC6-CoA + H+ + NADH | cytosol | - | SEEE1319_RS35230 or SEEE1319_RS25610 | -
3-Hydroxy-OPC8-CoA:NAD+ Oxidoreductase | 3-Hydroxy-OPC8-CoA + NAD+ <=> 3-Oxo-OPC8-CoA + H+ + NADH | cytosol | - | SEEE1319_RS35230 or SEEE1319_RS25610 | -

Subsystem: Fatty acid biosynthesis